Alanine and Aspartate Metabolism in Methylomonas koyamae
Subsystem of mko_bigg_model (xinlia/BuildGEM), a genome-scale metabolic model of Methylomonas koyamae. It holds 8 reactions.
The model file names no subsystems; reactions are grouped by the subsystem or pathway that their identifiers have in BiGG, VMH, KEGG or MetaCyc, so a group may be only a fragment of its pathway.

1. Aspartyl-tRNA(Asn) amidotransferase (ASNTRAT), EC 6.3.5.6
   L-Aspartyl-tRNA(Asn) + ATP C10H12N5O13P3 + L-Glutamine + H2O → L-Asparaginyl-tRNA(Asn) + ADP C10H12N5O10P2 + L-Glutamate + H+ + Phosphate  (cytosol)
   KEGG R04212; MetaNetX MNXR96063

2. Alanine racemase (ALAR), EC 5.1.1.1
   L-Alanine → D-Alanine  (cytosol)
   Rhea 20249, 20250; KEGG R00401; MetaNetX MNXR95693

3. L-alanine transaminase (ALATA_L), EC 2.6.1.2
   2-Oxoglutarate + L-Alanine → L-Glutamate + Pyruvate  (cytosol)
   Rhea 19453, 19454; KEGG R00258; MetaNetX MNXR95698

4. L-asparaginase (ASNN), EC 3.5.1.1, 3.5.1.38, 3.5.5.4
   L-Asparagine + H2O → L-Aspartate + Ammonium  (cytosol)
   Rhea 21016, 21017; KEGG R00485; MetaNetX MNXR96056

5. L-aspartate oxidase (ASPO1), EC 1.4.3.16, 1.4.3.2
   L-Aspartate + H2O + O2 → Hydrogen peroxide + Ammonium + Oxaloacetate  (cytosol)
   Rhea 19025, 19026; KEGG R00357; MetaNetX MNXR96088

6. E L-alanine-alpha-keto acid aminotransferase (ASPTA6), EC 2.6.1.12
   L-Alanine + Oxaloacetate → L-Aspartate + Pyruvate  (cytosol)
   KEGG R00400; MetaNetX MNXR96100

7. Asparagine synthase (glutamine-hydrolysing) (ASNS1), EC 6.3.5.4
   L-Aspartate + ATP C10H12N5O13P3 + L-Glutamine + H2O → AMP C10H12N5O7P + L-Asparagine + L-Glutamate + H+ + Diphosphate  (cytosol)
   Rhea 12228, 12229; KEGG R00578; MetaNetX MNXR96059

8. Aspartate transaminase (ASPTA), EC 2.6.1.1
   2-Oxoglutarate + L-Aspartate → L-Glutamate + Oxaloacetate  (cytosol)
   Rhea 21824, 21825; KEGG R00355; MetaNetX MNXR96079